A KEGG organism pathway
Organism: Listeria monocytogenes HCC23 (serotype 4a) (Prokaryotes > Bacteria > Bacilli > Listeria)
The steps and any description are KEGG's general ones. This genome's genes are matched to them by orthology.

Reactions
* D-Ornithine <=> 5-Amino-2-oxopentanoic acid. D-Ornithine + 2-Oxo acid <=> 5-Amino-2-oxopentanoic acid + D-Amino acid (R02459, EC 2.6.1.21). Catalysed by D-alanine transaminase: dat (LMHCC_0944).
* D-Arginine <=> 5-Guanidino-2-oxopentanoate. D-Arginine + 2-Oxo acid <=> 5-Guanidino-2-oxopentanoate + D-Amino acid (R02924, EC 2.6.1.21). Catalysed by D-alanine transaminase: dat.
* L-Alanine <=> D-Alanine (R00401, EC 5.1.1.1). Catalysed by alanine racemase: alr (LMHCC_1740).
* D-Alanine <=> Pyruvate. D-Alanine + 2-Oxoglutarate <=> Pyruvate + D-Glutamate (R01148, EC 2.6.1.21). Catalysed by D-alanine transaminase: dat.
* D-Alanine => D-Alanyl-D-alanine. ATP + 2 D-Alanine <=> ADP + Orthophosphate + D-Alanyl-D-alanine (R01150, EC 6.3.2.4). Catalysed by D-alanine-D-alanine ligase: LMHCC_1773.
* D-Alanine <=> Pyruvate. D-Amino acid + Pyruvate <=> 2-Oxo acid + D-Alanine (R01344, EC 2.6.1.21). Catalysed by D-alanine transaminase: dat.
* D-Alanine => O-D-Alanyl-poly(ribitol phosphate). ATP + D-Alanine + Poly(ribitol phosphate) <=> AMP + Diphosphate + O-D-Alanyl-poly(ribitol phosphate) (R02718, EC 6.1.1.13). Catalysed by D-alanine--poly(phosphoribitol) ligase subunit 1: dltA (LMHCC_1649); D-alanine--poly(phosphoribitol) ligase subunit 2: dltC (LMHCC_1651).
* D-Glutamine => D-Glutamate. D-Glutamine + H2O <=> D-Glutamate + Ammonia (R01579, EC 3.5.1.2). Catalysed by phosphoribosylformylglycinamidine synthase subunit PurQ / glutaminase: purQ (LMHCC_0794).
* D-Glutamate => UDP-N-acetylmuramoyl-L-alanyl-D-glutamate. ATP + UDP-N-acetylmuramoyl-L-alanine + D-Glutamate <=> ADP + Orthophosphate + UDP-N-acetylmuramoyl-L-alanyl-D-glutamate (R02783, EC 6.3.2.9). Catalysed by UDP-N-acetylmuramoylalanine--D-glutamate ligase: murD (LMHCC_0526).
* L-Glutamate <=> D-Glutamate (R00260, EC 5.1.1.3). Catalysed by glutamate racemase: murI (LMHCC_1416).
* D-Phenylalanine <=> Phenylpyruvate. D-Phenylalanine + 2-Oxoglutarate <=> Phenylpyruvate + D-Glutamate (R01582, EC 2.6.1.21). Catalysed by D-alanine transaminase: dat.
* LL-2,6-Diaminoheptanedioate <=> meso-2,6-Diaminoheptanedioate (R02735, EC 5.1.1.7). Catalysed by diaminopimelate epimerase: dapF (LMHCC_0542).
* meso-2,6-Diaminoheptanedioate => L-Lysine. meso-2,6-Diaminoheptanedioate <=> L-Lysine + CO2 (R00451, EC 4.1.1.20). Catalysed by diaminopimelate decarboxylase: lysA (LMHCC_0604).
* D-Lysine => 6-Amino-2-oxohexanoate. D-Lysine + 2-Oxo acid <=> 6-Amino-2-oxohexanoate + D-Amino acid (R02851, EC 2.6.1.21). Catalysed by D-alanine transaminase: dat.

The pathway described above: D-Amino acid metabolism - Listeria monocytogenes HCC23 (serotype 4a)
KEGG pathway lmh00470
Class: Metabolism > Metabolism of other amino acids
